Other Amino Acid Metabolism in an organism or community that the file does not name
Subsystem of SRR9275400.asm1 (Gibbons-Lab/2021_microbiome_course_data), a genome-scale metabolic model of an organism or community that the file does not name. It holds 3 reactions and 2 genes.
The model file names no subsystems; reactions are grouped by the subsystem or pathway that their identifiers have in BiGG, VMH, KEGG or MetaCyc, so a group may be only a fragment of its pathway.

reaction | equation | compartment | EC | gene rule | PMID
AMID4: Amidase | Acetamide + H2O => Acetate + Ammonium | cytosol | 3.5.1.4 | k79_137_39 | -
CHOLD: Choline dehydrogenase | Choline + NAD+ => Betaine aldehyde + H+ + NADH | cytosol | 1.1.1.1 | k79_187_41 | -
NH4OHDs: NH4OH dissociation | H+ + Ammonium hydroxide <=> H2O + Ammonium | cytosol | - | - | -

Genes: k79_137_39, k79_187_41